# De Novo Triacylglycerol Biosynthesis TG(20:2(11Z,14Z)/24:0/20:2(11Z,14Z)) (SMP0160410, PW162079)

Organism: Bos taurus
Category: Metabolite Pathway / Metabolic
Propagated by homology from SMP0034834

## Description
A triglyceride (TG, triacylglycerol, TAG, or triacylglyceride) is an ester derived from glycerol and three fatty acids. Triglycerides are the main constituents of body fat in humans and other animals, as well as vegetable fat. They are also present in the blood to enable the bidirectional transference of adipose fat and blood glucose from the liver, and are a major component of human skin oils. (Wikipedia) De novo biosynthesis of triglycerides is also known as the phosphatidic acid pathway, and it is mainly associated with the liver and adipose tissue. All membrane-localized enzymes are coloured dark green in the image. First, dihydroxyacetone phosphate (or glycerone phosphate) from glycolysis is used by the cytosolic enzyme glycerol-3-phosphate dehydrogenase [NAD(+)] to synthesize sn-glycerol 3-phosphate. Second, the mitochondrial outer membrane enzyme glycerol-3-phosphate acyltransferase esterifies an acyl-group to the sn-1 position of sn-glycerol 3-phosphate to form 1-acyl-sn-glycerol 3-phosphate (lysophosphatidic acid or LPA). The next three steps are localized to the endoplasmic reticulum membrane. The enzyme 1-acyl-sn-glycerol-3-phosphate acyltransferase converts LPA into phosphatidic acid (1,2-diacyl-sn-glycerol 3-phosphate) by esterifying an acyl-group to the sn-2 position of the glycerol backbone. Next, magnesium-dependent phosphatidate phosphatase catalyzes the conversion of phosphatidic acid into diacylglycerol. Last, the enzyme diacylglycerol O-acyltransferase synthesizes triacylglycerol from diacylglycerol and a fatty acyl-CoA.

## Reactions among these elements
1. Dihydroxyacetone phosphate + NADH => Glycerol 3-phosphate + NAD; enzyme: Glycerol-3-phosphate dehydrogenase [NAD(+)], cytoplasmic (GPD1)
2. Eicosadienoyl-CoA + Glycerol 3-phosphate => Coenzyme A + LysoPA(20:2(11Z,14Z)/0:0); enzyme: Glycerol-3-phosphate acyltransferase (GNPAT)
3. LysoPA(20:2(11Z,14Z)/0:0) + Tetracosanoyl-CoA   => Coenzyme A + PA(20:2(11Z,14Z)/24:0); enzyme: 1-Acyl-sn-glycerol-3-phosphate acyltransferase (AGPAT1)
4. PA(20:2(11Z,14Z)/24:0) + Water => DG(20:2(11Z,14Z)/24:0/0:0) + Phosphate; enzyme: Phosphatidate phosphatase
5. DG(20:2(11Z,14Z)/24:0/0:0) + Eicosadienoyl-CoA => TG(20:2(11Z,14Z)/24:0/20:2(11Z,14Z)) + Coenzyme A; enzyme: Diacylglycerol O-acyltransferase

## Proteins
Glycerol-3-phosphate dehydrogenase [NAD(+)], cytoplasmic (GPD1, Q5EA88)

## Metabolites
Coenzyme A; DG(20:2(11Z,14Z)/24:0/0:0); Dihydroxyacetone phosphate; Eicosadienoyl-CoA; Glycerol 3-phosphate; Hydrogen Ion; LysoPA(20:2(11Z,14Z)/0:0); NAD; NADH; PA(20:2(11Z,14Z)/24:0); Phosphate; Tetracosanoyl-CoA  ; TG(20:2(11Z,14Z)/24:0/20:2(11Z,14Z)); Water

## References
PMID 16305752, PMID 16276094, PMID 11860120, PMID 19393038, PMID 11827942, PMID 12077321